One subsystem of AGORA 1.03 Citrobacter amalonaticus Y19, a genome-scale metabolic model of Citrobacter amalonaticus Y19: 3 reactions and 5 genes.

reaction | equation | compartment | EC | gene rule | PMID
6-phospho-3-hexuloisomerase | D-arabino-6-Phospho-hex-3-ulose <-> D-Fructose 6-phosphate | cytosol | - | (g.240294.CDS.2333 or g.240294.CDS.4514) or g.240294.CDS.3955 | -
formaldehyde dehydrogenase | hydroxymethylglutathione + NAD+ <-> S-formylglutathionate(1-) + H+ + NADH | cytosol | 1.1.1, 1.1.1.284 | g.240294.CDS.3075 | -
S-(hydroxymethyl)glutathione:NADP+ oxidoreductase | S-(hydroxymethyl)glutathione(1-) + NADP+ <-> S-formylglutathionate(1-) + H+ + NADPH | cytosol | - | g.240294.CDS.3988 or g.240294.CDS.3075 | -

Genes: g.240294.CDS.2333, g.240294.CDS.4514, g.240294.CDS.3955, g.240294.CDS.3075, g.240294.CDS.3988

Subsystem: Methane metabolism